One subsystem of EMBL GEMs Eubacterium siraeum DSM 15702, a genome-scale metabolic model of Eubacterium siraeum DSM 15702: 21 reactions and 18 genes.
The model file names no subsystems; reactions are grouped by the subsystem or pathway that their identifiers have in BiGG, VMH, KEGG or MetaCyc, so a group may be only a fragment of its pathway.

- L-Aspartate + GTP + IMP => N6-(1,2-Dicarboxyethyl)-AMP + GDP + 2 H+ + Phosphate in the cytosol. Adenylosuccinate synthase (EC 6.3.4.4), encoded by WP_005353133.1.
- N6-(1,2-Dicarboxyethyl)-AMP <=> AMP + Fumarate in the cytosol. Adenylsuccinate lyase (EC 4.3.2.2), encoded by WP_005354000.1.
- (S)-2-[5-Amino-1-(5-phospho-D-ribosyl)imidazole-4-carboxamido]succinate <=> 5-Amino-1-(5-Phospho-D-ribosyl)imidazole-4-carboxamide + Fumarate in the cytosol. Adenylosuccinate lyase (EC 4.3.2.2), encoded by WP_005354000.1.
- 10-Formyltetrahydrofolate + 5-Amino-1-(5-Phospho-D-ribosyl)imidazole-4-carboxamide <=> 5-Formamido-1-(5-phospho-D-ribosyl)imidazole-4-carboxamide + 5,6,7,8-Tetrahydrofolate in the cytosol. Phosphoribosylaminoimidazolecarboxamide formyltransferase (EC 2.1.2.3), encoded by WP_005357653.1.
- H2O + IMP <=> 5-Formamido-1-(5-phospho-D-ribosyl)imidazole-4-carboxamide in the cytosol. IMP cyclohydrolase (EC 3.5.4.10), encoded by WP_005357653.1.
- 10-Formyltetrahydrofolate + N1-(5-Phospho-D-ribosyl)glycinamide <=> N2-Formyl-N1-(5-phospho-D-ribosyl)glycinamide + H+ + 5,6,7,8-Tetrahydrofolate in the cytosol. Phosphoribosylglycinamide formyltransferase (EC 2.1.2.2), encoded by WP_005357648.1.
- ATP + N2-Formyl-N1-(5-phospho-D-ribosyl)glycinamide + L-Glutamine + H2O => ADP + 2-(Formamido)-N1-(5-phospho-D-ribosyl)acetamidine + L-Glutamate + H+ + Phosphate in the cytosol. Phosphoribosylformylglycinamidine synthase (EC 6.3.5.3), encoded by WP_005357495.1.
- ATP + 2-(Formamido)-N1-(5-phospho-D-ribosyl)acetamidine => ADP + 5-amino-1-(5-phospho-D-ribosyl)imidazole + 2 H+ + Phosphate in the cytosol. Phosphoribosylaminoimidazole synthase (EC 6.3.3.1), encoded by WP_005357645.1.
- L-Aspartate + Carbamoyl phosphate => N-Carbamoyl-L-aspartate + H+ + Phosphate in the cytosol. Aspartate carbamoyltransferase (EC 2.1.3.2), no gene assigned.
- (S)-Dihydroorotate + H2O <=> N-Carbamoyl-L-aspartate + H+ in the cytosol. Dihydroorotase (EC 3.5.2.3), encoded by WP_019662672.1.
- ATP + L-Glutamine + H2O + UTP => ADP + CTP + L-Glutamate + 2 H+ + Phosphate in the cytosol. CTP synthase (glutamine) (EC 6.3.4.2), encoded by WP_005355130.1.
- (S)-Dihydroorotate + Menaquinone 8 => Menaquinol 8 + Orotate in the cytosol. Dihydroorotic acid (menaquinone-8), encoded by WP_005354275.1 and WP_005354278.1.
- Orotidine 5'-phosphate + Diphosphate <=> Orotate + 5-Phospho-alpha-D-ribose 1-diphosphate in the cytosol. Orotate phosphoribosyltransferase (EC 2.4.2.10), encoded by WP_005352976.1.
- L-Glutamine + H2O + 5-Phospho-alpha-D-ribose 1-diphosphate => L-Glutamate + Diphosphate + 5-Phospho-beta-D-ribosylamine in the cytosol. Glutamine phosphoribosyldiphosphate amidotransferase (EC 2.4.2.14), encoded by WP_005357642.1.
- ATP + Glycine + 5-Phospho-beta-D-ribosylamine <=> ADP + N1-(5-Phospho-D-ribosyl)glycinamide + H+ + Phosphate in the cytosol. Phosphoribosylglycinamide synthase (EC 6.3.4.13), encoded by WP_019662611.1.
- (S)-Dihydroorotate + O2 => Hydrogen peroxide + Orotate in the cytosol. Dihydoorotic acid dehydrogenase  irreversible (EC 1.3.99.11), encoded by WP_005354275.1 and WP_005354278.1.
- H2O + IMP + Nicotinamide adenine dinucleotide => H+ + Nicotinamide adenine dinucleotide - reduced + Xanthosine 5'-phosphate in the cytosol. IMP dehydrogenase (EC 1.1.1.205), encoded by WP_005355832.1.
- ATP + L-Glutamine + H2O + Xanthosine 5'-phosphate => AMP + L-Glutamate + GMP + 2 H+ + Diphosphate in the cytosol. GMP synthase (EC 6.3.5.2), encoded by WP_005357934.1.
- DATP + GMP <=> DADP + GDP in the cytosol. Guanylate kinase  GMPdATP (EC 2.7.4.8), encoded by WP_005356847.1.
- H+ + Orotidine 5'-phosphate => CO2 + UMP in the cytosol. Orotidine-5'-phosphate decarboxylase (EC 4.1.1.23), encoded by WP_005354262.1.
- 5-amino-1-(5-phospho-D-ribosyl)imidazole-4-carboxylate + L-Aspartate + ATP => (S)-2-[5-Amino-1-(5-phospho-D-ribosyl)imidazole-4-carboxamido]succinate + ADP + H+ + Phosphate in the cytosol. Phosphoribosylaminoimidazolesuccinocarboxamide synthase (EC 6.3.2.6), encoded by WP_005357637.1.

Genes: WP_005354000.1, WP_005353133.1, WP_005357653.1, WP_005355130.1, WP_005354275.1, WP_005354278.1, WP_019662672.1, WP_005357648.1, WP_005356847.1, WP_005357642.1, WP_005357934.1, WP_005355832.1, WP_005354262.1, WP_005352976.1, WP_019662611.1, WP_005357645.1, WP_005357637.1, WP_005357495.1

Subsystem: Purine and Pyrimidine Biosynthesis